One subsystem of Generated by homology with MetaCyc database (JunGeng/Microbiota-D3), a genome-scale metabolic model of Eubacterium limosum: 4 reactions and 4 genes.

reaction | equation | compartment | EC | gene rule | PMID
pyrroline-5-carboxylate reductase;PCA reductase | (S)-1-pyrroline-5-carboxylate + NADH-P-OR-NOP + 2 H+ -> NAD(P)+ + L-proline | system | 1.5.1.2 | proC [WP_038350744.1] or proC [WP_038353378.1] or proC [WP_038354057.1] | -
ornithine aminotransferase;ornithine delta-transaminase;ornithine delta-aminotransferase;ornithine-delta-aminotransferase | 2-oxoglutarate + L-ornithine <-> L-glutamate + L-glutamate-5-semialdehyde | system | 2.6.1.13 | B2M23_RS17655 [WP_038351653.1] | -
glutamate 5-kinase;gamma-glutamyl kinase | ATP + L-glutamate -> ADP + gamma-L-glutamyl 5-phosphate | system | 2.7.2.11 | WP_038351148.1 or proB [WP_038352424.1] | -
glutamate-5-semialdehyde dehydrogenase;gamma-glutamyl phosphate reductase | gamma-L-glutamyl 5-phosphate + NADPH + H+ -> L-glutamate-5-semialdehyde + NADP+ + phosphate | system | 1.2.1.41 | WP_038351148.1 | -

Genes: WP_038351148.1, proB, proC, B2M23_RS17655

Subsystem: L-proline biosynthesis III